Glycine, serine and threonine metabolism in an organism or community that the file does not name
Subsystem of bc1003 (lanl/metconsin), a genome-scale metabolic model of an organism or community that the file does not name. It holds 6 reactions and 3 genes.
The model file names no subsystems; reactions are grouped by the subsystem or pathway that their identifiers have in BiGG, VMH, KEGG or MetaCyc, so a group may be only a fragment of its pathway.

1. 3-Phospho-D-glycerate:NAD+ 2-oxidoreductase (rxn01101_c0), EC 1.1.1.95
   NAD + 3-Phosphoglycerate <-> NADH + H+ + 3-Phosphonooxypyruvate  (cytosol)
   Genes: JLEPOKFL_00480

2. S-aminomethyldihydrolipoylprotein:(6S)-tetrahydrofolate aminomethyltransferase (ammonia-forming) (rxn06600_c0), EC 2.1.2.10
   Tetrahydrofolate + S-Aminomethyldihydrolipoylprotein -> NH3 + 5-10-Methylenetetrahydrofolate + Dihydrolipolprotein  (cytosol)
   Genes: JLEPOKFL_05049

3. D-Glycerate:NAD+ 2-oxidoreductase (rxn01011_c0), EC 1.1.1.81, 1.1.1.26, 1.1.1.29
   NAD + Glycerate <-> NADH + H+ + Hydroxypyruvate  (cytosol)
   Genes: JLEPOKFL_04046

4. 5,10-Methylenetetrahydrofolate:glycine hydroxymethyltransferase (rxn00692_c0), EC 2.1.2.1
   L-Serine + Tetrahydrofolate -> 5-10-Methylenetetrahydrofolate + Glycine + H2O  (cytosol)

5. Trimethylaminoacetate:L-homosysteine S-methyltransferase (rxn02028_c0), EC 2.1.1.5
   BET + Homocysteine -> L-Methionine + Dimethylglycine  (cytosol)

6. S-Adenosyl-L-methionine:glycine N-methyltransferase (rxn00270_c0), EC 2.1.1.162, 2.1.1.156, 2.1.1.20
   Sarcosine + H+ + S-Adenosyl-homocysteine -> Glycine + S-Adenosyl-L-methionine  (cytosol)

Genes: JLEPOKFL_00480, JLEPOKFL_05049, JLEPOKFL_04046